The Consensus Genome-Scale Metabolic Model of Yeast (hongzhonglu/digital_cell_course): Transport [ce, erm]
Organism: Saccharomyces cerevisiae S288C
45 reactions and 1 gene.

1. 1-phosphatidyl-1D-myo-inositol (1-16:0, 2-16:1) transport, ER membrane-cell envelope (r_3869)
   1-phosphatidyl-1D-myo-inositol (1-16:0, 2-16:1) [endoplasmic reticulum membrane] <=> 1-phosphatidyl-1D-myo-inositol (1-16:0, 2-16:1) [cell envelope]

2. 1-phosphatidyl-1D-myo-inositol (1-16:1, 2-16:1) transport, ER membrane-cell envelope (r_3870)
   1-phosphatidyl-1D-myo-inositol (1-16:1, 2-16:1) [endoplasmic reticulum membrane] <=> 1-phosphatidyl-1D-myo-inositol (1-16:1, 2-16:1) [cell envelope]

3. 1-phosphatidyl-1D-myo-inositol (1-18:0, 2-16:1) transport, ER membrane-cell envelope (r_3871)
   1-phosphatidyl-1D-myo-inositol (1-18:0, 2-16:1) [endoplasmic reticulum membrane] <=> 1-phosphatidyl-1D-myo-inositol (1-18:0, 2-16:1) [cell envelope]

4. 1-phosphatidyl-1D-myo-inositol (1-18:1, 2-16:1) transport, ER membrane-cell envelope (r_3872)
   1-phosphatidyl-1D-myo-inositol (1-18:1, 2-16:1) [endoplasmic reticulum membrane] <=> 1-phosphatidyl-1D-myo-inositol (1-18:1, 2-16:1) [cell envelope]

5. 1-phosphatidyl-1D-myo-inositol (1-16:0, 2-18:1) transport, ER membrane-cell envelope (r_3873)
   1-phosphatidyl-1D-myo-inositol (1-16:0, 2-18:1) [endoplasmic reticulum membrane] <=> 1-phosphatidyl-1D-myo-inositol (1-16:0, 2-18:1) [cell envelope]

6. 1-phosphatidyl-1D-myo-inositol (1-16:1, 2-18:1) transport, ER membrane-cell envelope (r_3874)
   1-phosphatidyl-1D-myo-inositol (1-16:1, 2-18:1) [endoplasmic reticulum membrane] <=> 1-phosphatidyl-1D-myo-inositol (1-16:1, 2-18:1) [cell envelope]

7. 1-phosphatidyl-1D-myo-inositol (1-18:0, 2-18:1) transport, ER membrane-cell envelope (r_3875)
   1-phosphatidyl-1D-myo-inositol (1-18:0, 2-18:1) [endoplasmic reticulum membrane] <=> 1-phosphatidyl-1D-myo-inositol (1-18:0, 2-18:1) [cell envelope]

8. 1-phosphatidyl-1D-myo-inositol (1-18:1, 2-18:1) transport, ER membrane-cell envelope (r_3876)
   1-phosphatidyl-1D-myo-inositol (1-18:1, 2-18:1) [endoplasmic reticulum membrane] <=> 1-phosphatidyl-1D-myo-inositol (1-18:1, 2-18:1) [cell envelope]

9. phosphatidylcholine (1-16:0, 2-16:1) transport, ER membrane-cell envelope (r_3877)
   phosphatidylcholine (1-16:0, 2-16:1) [endoplasmic reticulum membrane] <=> phosphatidylcholine (1-16:0, 2-16:1) [cell envelope]

10. phosphatidylcholine (1-16:1, 2-16:1) transport, ER membrane-cell envelope (r_3878)
   phosphatidylcholine (1-16:1, 2-16:1) [endoplasmic reticulum membrane] <=> phosphatidylcholine (1-16:1, 2-16:1) [cell envelope]

11. phosphatidylcholine (1-18:0, 2-16:1) transport, ER membrane-cell envelope (r_3879)
   phosphatidylcholine (1-18:0, 2-16:1) [endoplasmic reticulum membrane] <=> phosphatidylcholine (1-18:0, 2-16:1) [cell envelope]

12. phosphatidylcholine (1-18:1, 2-16:1) transport, ER membrane-cell envelope (r_3880)
   phosphatidylcholine (1-18:1, 2-16:1) [endoplasmic reticulum membrane] <=> phosphatidylcholine (1-18:1, 2-16:1) [cell envelope]

13. phosphatidylcholine (1-16:0, 2-18:1) transport, ER membrane-cell envelope (r_3881)
   phosphatidylcholine (1-16:0, 2-18:1) [endoplasmic reticulum membrane] <=> phosphatidylcholine (1-16:0, 2-18:1) [cell envelope]

14. phosphatidylcholine (1-16:1, 2-18:1) transport, ER membrane-cell envelope (r_3882)
   phosphatidylcholine (1-16:1, 2-18:1) [endoplasmic reticulum membrane] <=> phosphatidylcholine (1-16:1, 2-18:1) [cell envelope]

15. phosphatidylcholine (1-18:0, 2-18:1) transport, ER membrane-cell envelope (r_3883)
   phosphatidylcholine (1-18:0, 2-18:1) [endoplasmic reticulum membrane] <=> phosphatidylcholine (1-18:0, 2-18:1) [cell envelope]

16. phosphatidylcholine (1-18:1, 2-18:1) transport, ER membrane-cell envelope (r_3884)
   phosphatidylcholine (1-18:1, 2-18:1) [endoplasmic reticulum membrane] <=> phosphatidylcholine (1-18:1, 2-18:1) [cell envelope]

17. phosphatidylethanolamine (1-18:1, 2-18:1) transport, ER membrane-cell envelope (r_3892)
   phosphatidylethanolamine (1-18:1, 2-18:1) [endoplasmic reticulum membrane] <=> phosphatidylethanolamine (1-18:1, 2-18:1) [cell envelope]
   Genes: DRS2 [YAL026C]

18. lignoceric acid transport, cell envelope-ER membrane (r_3901)
   lignoceric acid [cell envelope] <=> lignoceric acid [endoplasmic reticulum membrane]

19. cerotic acid transport, cell envelope-ER membrane (r_3902)
   cerotic acid [cell envelope] <=> cerotic acid [endoplasmic reticulum membrane]

20. phosphatidate (1-16:0, 2-16:1) transport, cell envelope-ER membrane (r_3903)
   phosphatidate (1-16:0, 2-16:1) [cell envelope] <=> phosphatidate (1-16:0, 2-16:1) [endoplasmic reticulum membrane]

21. phosphatidate (1-16:1, 2-16:1) transport, cell envelope-ER membrane (r_3904)
   phosphatidate (1-16:1, 2-16:1) [cell envelope] <=> phosphatidate (1-16:1, 2-16:1) [endoplasmic reticulum membrane]

22. phosphatidate (1-18:0, 2-16:1) transport, cell envelope-ER membrane (r_3905)
   phosphatidate (1-18:0, 2-16:1) [cell envelope] <=> phosphatidate (1-18:0, 2-16:1) [endoplasmic reticulum membrane]

23. phosphatidate (1-18:1, 2-16:1) transport, cell envelope-ER membrane (r_3906)
   phosphatidate (1-18:1, 2-16:1) [cell envelope] <=> phosphatidate (1-18:1, 2-16:1) [endoplasmic reticulum membrane]

24. phosphatidate (1-16:0, 2-18:1) transport, cell envelope-ER membrane (r_3907)
   phosphatidate (1-16:0, 2-18:1) [cell envelope] <=> phosphatidate (1-16:0, 2-18:1) [endoplasmic reticulum membrane]

25. phosphatidate (1-16:1, 2-18:1) transport, cell envelope-ER membrane (r_3908)
   phosphatidate (1-16:1, 2-18:1) [cell envelope] <=> phosphatidate (1-16:1, 2-18:1) [endoplasmic reticulum membrane]

26. phosphatidate (1-18:0, 2-18:1) transport, cell envelope-ER membrane (r_3909)
   phosphatidate (1-18:0, 2-18:1) [cell envelope] <=> phosphatidate (1-18:0, 2-18:1) [endoplasmic reticulum membrane]

27. phosphatidate (1-18:1, 2-18:1) transport, cell envelope-ER membrane (r_3910)
   phosphatidate (1-18:1, 2-18:1) [cell envelope] <=> phosphatidate (1-18:1, 2-18:1) [endoplasmic reticulum membrane]

28. 1-phosphatidyl-1D-myo-inositol 4-phosphate (1-16:0, 2-16:1) transport, cell envelope-ER membrane (r_3911)
   1-phosphatidyl-1D-myo-inositol 4-phosphate (1-16:0, 2-16:1) [cell envelope] <=> 1-phosphatidyl-1D-myo-inositol 4-phosphate (1-16:0, 2-16:1) [endoplasmic reticulum membrane]

29. 1-phosphatidyl-1D-myo-inositol 4-phosphate (1-16:1, 2-16:1) transport, cell envelope-ER membrane (r_3912)
   1-phosphatidyl-1D-myo-inositol 4-phosphate (1-16:1, 2-16:1) [cell envelope] <=> 1-phosphatidyl-1D-myo-inositol 4-phosphate (1-16:1, 2-16:1) [endoplasmic reticulum membrane]

30. 1-phosphatidyl-1D-myo-inositol 4-phosphate (1-18:0, 2-16:1) transport, cell envelope-ER membrane (r_3913)
   1-phosphatidyl-1D-myo-inositol 4-phosphate (1-18:0, 2-16:1) [cell envelope] <=> 1-phosphatidyl-1D-myo-inositol 4-phosphate (1-18:0, 2-16:1) [endoplasmic reticulum membrane]

31. 1-phosphatidyl-1D-myo-inositol 4-phosphate (1-18:1, 2-16:1) transport, cell envelope-ER membrane (r_3914)
   1-phosphatidyl-1D-myo-inositol 4-phosphate (1-18:1, 2-16:1) [cell envelope] <=> 1-phosphatidyl-1D-myo-inositol 4-phosphate (1-18:1, 2-16:1) [endoplasmic reticulum membrane]

32. 1-phosphatidyl-1D-myo-inositol 4-phosphate (1-16:0, 2-18:1) transport, cell envelope-ER membrane (r_3915)
   1-phosphatidyl-1D-myo-inositol 4-phosphate (1-16:0, 2-18:1) [cell envelope] <=> 1-phosphatidyl-1D-myo-inositol 4-phosphate (1-16:0, 2-18:1) [endoplasmic reticulum membrane]

33. 1-phosphatidyl-1D-myo-inositol 4-phosphate (1-16:1, 2-18:1) transport, cell envelope-ER membrane (r_3916)
   1-phosphatidyl-1D-myo-inositol 4-phosphate (1-16:1, 2-18:1) [cell envelope] <=> 1-phosphatidyl-1D-myo-inositol 4-phosphate (1-16:1, 2-18:1) [endoplasmic reticulum membrane]

34. 1-phosphatidyl-1D-myo-inositol 4-phosphate (1-18:0, 2-18:1) transport, cell envelope-ER membrane (r_3917)
   1-phosphatidyl-1D-myo-inositol 4-phosphate (1-18:0, 2-18:1) [cell envelope] <=> 1-phosphatidyl-1D-myo-inositol 4-phosphate (1-18:0, 2-18:1) [endoplasmic reticulum membrane]

35. 1-phosphatidyl-1D-myo-inositol 4-phosphate (1-18:1, 2-18:1) transport, cell envelope-ER membrane (r_3918)
   1-phosphatidyl-1D-myo-inositol 4-phosphate (1-18:1, 2-18:1) [cell envelope] <=> 1-phosphatidyl-1D-myo-inositol 4-phosphate (1-18:1, 2-18:1) [endoplasmic reticulum membrane]

36. 1-phosphatidyl-1D-myo-inositol 4,5-bisphosphate (1-16:0, 2-16:1) transport, cell envelope-ER membrane (r_3919)
   1-phosphatidyl-1D-myo-inositol 4,5-bisphosphate (1-16:0, 2-16:1) [cell envelope] <=> 1-phosphatidyl-1D-myo-inositol 4,5-bisphosphate (1-16:0, 2-16:1) [endoplasmic reticulum membrane]

37. 1-phosphatidyl-1D-myo-inositol 4,5-bisphosphate (1-16:1, 2-16:1) transport, cell envelope-ER membrane (r_3920)
   1-phosphatidyl-1D-myo-inositol 4,5-bisphosphate (1-16:1, 2-16:1) [cell envelope] <=> 1-phosphatidyl-1D-myo-inositol 4,5-bisphosphate (1-16:1, 2-16:1) [endoplasmic reticulum membrane]

38. 1-phosphatidyl-1D-myo-inositol 4,5-bisphosphate (1-18:0, 2-16:1) transport, cell envelope-ER membrane (r_3921)
   1-phosphatidyl-1D-myo-inositol 4,5-bisphosphate (1-18:0, 2-16:1) [cell envelope] <=> 1-phosphatidyl-1D-myo-inositol 4,5-bisphosphate (1-18:0, 2-16:1) [endoplasmic reticulum membrane]

39. 1-phosphatidyl-1D-myo-inositol 4,5-bisphosphate (1-18:1, 2-16:1) transport, cell envelope-ER membrane (r_3922)
   1-phosphatidyl-1D-myo-inositol 4,5-bisphosphate (1-18:1, 2-16:1) [cell envelope] <=> 1-phosphatidyl-1D-myo-inositol 4,5-bisphosphate (1-18:1, 2-16:1) [endoplasmic reticulum membrane]

40. 1-phosphatidyl-1D-myo-inositol 4,5-bisphosphate (1-16:0, 2-18:1) transport, cell envelope-ER membrane (r_3923)
   1-phosphatidyl-1D-myo-inositol 4,5-bisphosphate (1-16:0, 2-18:1) [cell envelope] <=> 1-phosphatidyl-1D-myo-inositol 4,5-bisphosphate (1-16:0, 2-18:1) [endoplasmic reticulum membrane]

41. 1-phosphatidyl-1D-myo-inositol 4,5-bisphosphate (1-16:1, 2-18:1) transport, cell envelope-ER membrane (r_3924)
   1-phosphatidyl-1D-myo-inositol 4,5-bisphosphate (1-16:1, 2-18:1) [cell envelope] <=> 1-phosphatidyl-1D-myo-inositol 4,5-bisphosphate (1-16:1, 2-18:1) [endoplasmic reticulum membrane]

42. 1-phosphatidyl-1D-myo-inositol 4,5-bisphosphate (1-18:0, 2-18:1) transport, cell envelope-ER membrane (r_3925)
   1-phosphatidyl-1D-myo-inositol 4,5-bisphosphate (1-18:0, 2-18:1) [cell envelope] <=> 1-phosphatidyl-1D-myo-inositol 4,5-bisphosphate (1-18:0, 2-18:1) [endoplasmic reticulum membrane]

43. 1-phosphatidyl-1D-myo-inositol 4,5-bisphosphate (1-18:1, 2-18:1) transport, cell envelope-ER membrane (r_3926)
   1-phosphatidyl-1D-myo-inositol 4,5-bisphosphate (1-18:1, 2-18:1) [cell envelope] <=> 1-phosphatidyl-1D-myo-inositol 4,5-bisphosphate (1-18:1, 2-18:1) [endoplasmic reticulum membrane]

44. zymosteryl palmitoleate transport, ER membrane-cell envelope (r_3927)
   zymosteryl palmitoleate [endoplasmic reticulum membrane] <=> zymosteryl palmitoleate [cell envelope]

45. zymosteryl oleate transport, ER membrane-cell envelope (r_3928)
   zymosteryl oleate [endoplasmic reticulum membrane] <=> zymosteryl oleate [cell envelope]